Pathway: Exopolysaccharide biosynthesis - Limnohabitans sp. 103DPR2
KEGG pathway lim00543
Organism: Limnohabitans sp. 103DPR2 (Prokaryotes > Bacteria > Betaproteobacteria > Limnohabitans)
Genes are placed on KEGG's reference pathway by orthology. The organism may not use every step.
Class: Metabolism > Glycan biosynthesis and metabolism

Genes
* cysE (L103DPR2_01345): Serine acetyltransferase [K00640; EC 2.3.1.30]
